A KEGG organism pathway
Organism: Kryptolebias marmoratus (mangrove rivulus) (Eukaryotes > Animals > Fishes > other Teleostei) (part 2 of 2)
Derived from the reference map by orthology, which does not show that the pathway is active here.

Reaction sequence 2:
24. 3-Oxohexanoyl-CoA <=> Butanoyl-CoA + Acetyl-CoA. Acetyl-CoA + Butanoyl-CoA <=> CoA + 3-Oxohexanoyl-CoA (R01177, EC 2.3.1.16, 2.3.1.9). Catalysed by acetyl-CoA C-acetyltransferase: acat2 (108233511), acat1 (108247968); acetyl-CoA acyltransferase 2: acaa2; acetyl-CoA acyltransferase: hadhb; acetyl-CoA acyltransferase 1: acaa1.
25. Butanoyl-CoA <=> Crotonoyl-CoA. Butanoyl-CoA + FAD <=> FADH2 + Crotonoyl-CoA (R01175, EC 1.3.3.6, 1.3.8.1, 1.3.8.7). Catalysed by acyl-CoA oxidase: acox3, acox1; butyryl-CoA dehydrogenase: acads; acyl-CoA dehydrogenase: acadm; short-chain 2-methylacyl-CoA dehydrogenase: acadsb.
26. Crotonoyl-CoA <=> (S)-3-Hydroxybutanoyl-CoA. (S)-3-Hydroxybutanoyl-CoA <=> Crotonoyl-CoA + H2O (R03026, EC 4.2.1.17). Catalysed by enoyl-CoA hydratase: echs1; enoyl-CoA hydratase / 3-hydroxyacyl-CoA dehydrogenase / 3,2-trans-enoyl-CoA isomerase: ehhadh; enoyl-CoA hydratase / long-chain 3-hydroxyacyl-CoA dehydrogenase: hadhab.
27. (S)-3-Hydroxybutanoyl-CoA <=> Acetoacetyl-CoA. (S)-3-Hydroxybutanoyl-CoA + NAD+ <=> Acetoacetyl-CoA + NADH + H+ (R01975, EC 1.1.1.35). Catalysed by 3-hydroxyacyl-CoA dehydrogenase: hadh; enoyl-CoA hydratase / 3-hydroxyacyl-CoA dehydrogenase / 3,2-trans-enoyl-CoA isomerase: ehhadh.
28. Acetoacetyl-CoA <=> Acetyl-CoA. 2 Acetyl-CoA <=> CoA + Acetoacetyl-CoA (R00238, EC 2.3.1.16, 2.3.1.9). Catalysed by acetyl-CoA C-acetyltransferase: acat2, acat1; acetyl-CoA acyltransferase 2: acaa2; acetyl-CoA acyltransferase: hadhb; acetyl-CoA acyltransferase 1: acaa1.

Reaction sequence 3:
1. Acyl-CoA + Acetyl-CoA => 3-Oxoacyl-CoA. Acyl-CoA + Acetyl-CoA <=> CoA + 3-Oxoacyl-CoA (R00391, EC 2.3.1.16). Catalysed by acetyl-CoA acyltransferase 2: acaa2; acetyl-CoA acyltransferase: hadhb.
2. 3-Oxoacyl-CoA => (3S)-3-Hydroxyacyl-CoA. (3S)-3-Hydroxyacyl-CoA + NAD+ <=> 3-Oxoacyl-CoA + NADH + H+ (R01778, EC 1.1.1.211, 1.1.1.35). Catalysed by 3-hydroxyacyl-CoA dehydrogenase: hadh; enoyl-CoA hydratase / long-chain 3-hydroxyacyl-CoA dehydrogenase: hadhab.
3. (3S)-3-Hydroxyacyl-CoA => trans-2,3-Dehydroacyl-CoA. (3S)-3-Hydroxyacyl-CoA <=> trans-2,3-Dehydroacyl-CoA + H2O (R02685, EC 4.2.1.17). Catalysed by enoyl-CoA hydratase: echs1; enoyl-CoA hydratase / long-chain 3-hydroxyacyl-CoA dehydrogenase: hadhab.
4. trans-2,3-Dehydroacyl-CoA => Acyl-CoA. Acyl-CoA + NADP+ <=> trans-2,3-Dehydroacyl-CoA + NADPH + H+ (R07162, EC 1.3.1.38). Catalysed by mitochondrial enoyl-[acyl-carrier protein] reductase / trans-2-enoyl-CoA reductase: mecr.
5. From the substrate of step 1: Butanoyl-CoA + Acetyl-CoA <=> 3-Oxohexanoyl-CoA. Reaction R01177 (acat2, acat1, acaa2, hadhb, acaa1), as in step 24 of reaction sequence 2.
6. 3-Oxohexanoyl-CoA <=> (S)-Hydroxyhexanoyl-CoA. Reaction R04748 (hadh, ehhadh, hadhab), as in step 23 of reaction sequence 2.
7. (S)-Hydroxyhexanoyl-CoA <=> trans-Hex-2-enoyl-CoA. Reaction R04749 (echs1, ehhadh, hadhab), as in step 22 of reaction sequence 2.
8. trans-Hex-2-enoyl-CoA => Hexanoyl-CoA. trans-Hex-2-enoyl-CoA + NADPH + H+ <=> Hexanoyl-CoA + NADP+ (R06985, EC 1.3.1.38). Catalysed by mitochondrial enoyl-[acyl-carrier protein] reductase / trans-2-enoyl-CoA reductase: mecr.
9. Hexanoyl-CoA + Acetyl-CoA <=> 3-Oxooctanoyl-CoA. Reaction R04747 (acaa2, hadhb, acaa1), as in step 20 of reaction sequence 2.
10. 3-Oxooctanoyl-CoA <=> (S)-3-Hydroxyoctanoyl-CoA. Reaction R04745 (hadh, ehhadh, hadhab), as in step 19 of reaction sequence 2.
11. (S)-3-Hydroxyoctanoyl-CoA <=> trans-Oct-2-enoyl-CoA. Reaction R04746 (echs1, ehhadh, hadhab), as in step 18 of reaction sequence 2.
12. trans-Oct-2-enoyl-CoA => Octanoyl-CoA. Octanoyl-CoA + NADP+ <=> trans-Oct-2-enoyl-CoA + NADPH + H+ (R03776, EC 1.3.1.38). Catalysed by mitochondrial enoyl-[acyl-carrier protein] reductase / trans-2-enoyl-CoA reductase: mecr.
13. Octanoyl-CoA + Acetyl-CoA <=> 3-Oxodecanoyl-CoA. Reaction R03778 (acaa2, hadhb, acaa1), as in step 16 of reaction sequence 2.
14. 3-Oxodecanoyl-CoA <=> (S)-Hydroxydecanoyl-CoA. Reaction R04743 (hadh, ehhadh, hadhab), as in step 15 of reaction sequence 2.
15. (S)-Hydroxydecanoyl-CoA <=> trans-Dec-2-enoyl-CoA. Reaction R04744 (echs1, ehhadh, hadhab), as in step 14 of reaction sequence 2.
16. trans-Dec-2-enoyl-CoA => Decanoyl-CoA. Decanoyl-CoA + NADP+ <=> trans-Dec-2-enoyl-CoA + NADPH + H+ (R04753, EC 1.3.1.38). Catalysed by mitochondrial enoyl-[acyl-carrier protein] reductase / trans-2-enoyl-CoA reductase: mecr.
17. Decanoyl-CoA + Acetyl-CoA <=> 3-Oxododecanoyl-CoA. Reaction R04742 (acaa2, hadhb, acaa1), as in step 12 of reaction sequence 2.
18. 3-Oxododecanoyl-CoA <=> (S)-3-Hydroxydodecanoyl-CoA. Reaction R04741 (hadh, ehhadh, hadhab), as in step 11 of reaction sequence 2.
19. (S)-3-Hydroxydodecanoyl-CoA <=> 2-trans-Dodecenoyl-CoA. Reaction R04170 (echs1, ehhadh, hadhab), as in step 10 of reaction sequence 2.
20. 2-trans-Dodecenoyl-CoA => Lauroyl-CoA. Lauroyl-CoA + NADP+ <=> 2-trans-Dodecenoyl-CoA + NADPH + H+ (R03856, EC 1.3.1.38). Catalysed by mitochondrial enoyl-[acyl-carrier protein] reductase / trans-2-enoyl-CoA reductase: mecr.
21. Lauroyl-CoA + Acetyl-CoA <=> 3-Oxotetradecanoyl-CoA. Reaction R03858 (acaa2, hadhb, acaa1), as in step 8 of reaction sequence 2.
22. 3-Oxotetradecanoyl-CoA <=> (S)-3-Hydroxytetradecanoyl-CoA. Reaction R04739 (hadh, ehhadh, hadhab), as in step 7 of reaction sequence 2.
23. (S)-3-Hydroxytetradecanoyl-CoA <=> trans-Tetradec-2-enoyl-CoA. Reaction R04740 (echs1, ehhadh, hadhab), as in step 6 of reaction sequence 2.
24. trans-Tetradec-2-enoyl-CoA => Tetradecanoyl-CoA. Tetradecanoyl-CoA + NADP+ <=> trans-Tetradec-2-enoyl-CoA + NADPH + H+ (R03989, EC 1.3.1.38). Catalysed by mitochondrial enoyl-[acyl-carrier protein] reductase / trans-2-enoyl-CoA reductase: mecr.
25. Tetradecanoyl-CoA + Acetyl-CoA <=> 3-Oxopalmitoyl-CoA. Reaction R03991 (acaa2, hadhb, acaa1), as in step 4 of reaction sequence 2.
26. 3-Oxopalmitoyl-CoA <=> (S)-3-Hydroxyhexadecanoyl-CoA. Reaction R04737 (hadh, ehhadh, hadhab), as in step 3 of reaction sequence 2.
27. (S)-3-Hydroxyhexadecanoyl-CoA <=> trans-Hexadec-2-enoyl-CoA. Reaction R04738 (echs1, ehhadh, hadhab), as in step 2 of reaction sequence 2.
28. trans-Hexadec-2-enoyl-CoA => Palmitoyl-CoA. Palmitoyl-CoA + NADP+ <=> trans-Hexadec-2-enoyl-CoA + NADPH + H+ (R01278, EC 1.3.1.38). Catalysed by mitochondrial enoyl-[acyl-carrier protein] reductase / trans-2-enoyl-CoA reductase: mecr.

Reaction sequence 4:
1. (6Z,9Z,12Z,15Z,18Z,21Z)-Tetracosahexaenoyl-CoA => (2E,6Z,9Z,12Z,15Z,18Z,21Z)-Tetracosaheptaenoyl-CoA. (6Z,9Z,12Z,15Z,18Z,21Z)-Tetracosahexaenoyl-CoA + Oxygen <=> (2E,6Z,9Z,12Z,15Z,18Z,21Z)-Tetracosaheptaenoyl-CoA + Hydrogen peroxide (R07934, EC 1.3.3.6). Catalysed by acyl-CoA oxidase: acox3, acox1.
2. (2E,6Z,9Z,12Z,15Z,18Z,21Z)-Tetracosaheptaenoyl-CoA => (3R,6Z,9Z,12Z,15Z,18Z,21Z)-3-Hydroxytetracosahexaenoyl-CoA. (3R,6Z,9Z,12Z,15Z,18Z,21Z)-3-Hydroxytetracosahexaenoyl-CoA <=> (2E,6Z,9Z,12Z,15Z,18Z,21Z)-Tetracosaheptaenoyl-CoA + H2O (R07935, EC 4.2.1.119). Catalysed by (3R)-3-hydroxyacyl-CoA dehydrogenase / 3a,7a,12a-trihydroxy-5b-cholest-24-enoyl-CoA hydratase / enoyl-CoA hydratase 2: hsd17b4 (108233704).
3. (3R,6Z,9Z,12Z,15Z,18Z,21Z)-3-Hydroxytetracosahexaenoyl-CoA => (6Z,9Z,12Z,15Z,18Z,21Z)-3-Oxotetracosahexaenoyl-CoA. (3R,6Z,9Z,12Z,15Z,18Z,21Z)-3-Hydroxytetracosahexaenoyl-CoA + NAD+ <=> (6Z,9Z,12Z,15Z,18Z,21Z)-3-Oxotetracosahexaenoyl-CoA + NADH + H+ (R07936, EC 1.1.1.-). Catalysed by (3R)-3-hydroxyacyl-CoA dehydrogenase / 3a,7a,12a-trihydroxy-5b-cholest-24-enoyl-CoA hydratase / enoyl-CoA hydratase 2: hsd17b4.
4. (6Z,9Z,12Z,15Z,18Z,21Z)-3-Oxotetracosahexaenoyl-CoA => (4Z,7Z,10Z,13Z,16Z,19Z)-Docosahexaenoyl-CoA. (4Z,7Z,10Z,13Z,16Z,19Z)-Docosahexaenoyl-CoA + Acetyl-CoA <=> CoA + (6Z,9Z,12Z,15Z,18Z,21Z)-3-Oxotetracosahexaenoyl-CoA (R07937, EC 2.3.1.16, 2.3.1.176). Catalysed by acetyl-CoA acyltransferase 1: acaa1; sterol carrier protein 2: scp2a (108238206).
5. New starting compound: (6Z,9Z,12Z,15Z,18Z)-Tetracosapentaenoyl-CoA => (2E,6Z,9Z,12Z,15Z,18Z)-Tetracosahexaenoyl-CoA. (6Z,9Z,12Z,15Z,18Z)-Tetracosapentaenoyl-CoA + Oxygen <=> (2E,6Z,9Z,12Z,15Z,18Z)-Tetracosahexaenoyl-CoA + Hydrogen peroxide (R07950, EC 1.3.3.6). Catalysed by acyl-CoA oxidase: acox3, acox1.
6. (2E,6Z,9Z,12Z,15Z,18Z)-Tetracosahexaenoyl-CoA => (3R,6Z,9Z,12Z,15Z,18Z)-3-Hydroxytetracosapentaenoyl-CoA. (3R,6Z,9Z,12Z,15Z,18Z)-3-Hydroxytetracosapentaenoyl-CoA <=> (2E,6Z,9Z,12Z,15Z,18Z)-Tetracosahexaenoyl-CoA + H2O (R07951, EC 4.2.1.119). Catalysed by (3R)-3-hydroxyacyl-CoA dehydrogenase / 3a,7a,12a-trihydroxy-5b-cholest-24-enoyl-CoA hydratase / enoyl-CoA hydratase 2: hsd17b4.
7. (3R,6Z,9Z,12Z,15Z,18Z)-3-Hydroxytetracosapentaenoyl-CoA => (6Z,9Z,12Z,15Z,18Z)-3-Oxotetracosapentaenoyl-CoA. (3R,6Z,9Z,12Z,15Z,18Z)-3-Hydroxytetracosapentaenoyl-CoA + NAD+ <=> (6Z,9Z,12Z,15Z,18Z)-3-Oxotetracosapentaenoyl-CoA + NADH + H+ (R07952, EC 1.1.1.-). Catalysed by (3R)-3-hydroxyacyl-CoA dehydrogenase / 3a,7a,12a-trihydroxy-5b-cholest-24-enoyl-CoA hydratase / enoyl-CoA hydratase 2: hsd17b4.
8. (6Z,9Z,12Z,15Z,18Z)-3-Oxotetracosapentaenoyl-CoA => (4Z,7Z,10Z,13Z,16Z)-Docosapentaenoyl-CoA. (4Z,7Z,10Z,13Z,16Z)-Docosapentaenoyl-CoA + Acetyl-CoA <=> CoA + (6Z,9Z,12Z,15Z,18Z)-3-Oxotetracosapentaenoyl-CoA (R07953, EC 2.3.1.16, 2.3.1.176). Catalysed by acetyl-CoA acyltransferase 1: acaa1; sterol carrier protein 2: scp2a.

Reaction sequence 5:
1. Acetyl-CoA => Malonyl-CoA. ATP + Acetyl-CoA + HCO3- <=> ADP + Orthophosphate + Malonyl-CoA (R00742, EC 6.4.1.2). Catalysed by acetyl-CoA carboxylase / biotin carboxylase 1: acaca (108233882).
2. Malonyl-CoA => Malonyl-[acyl-carrier protein]. Malonyl-CoA + Acyl-carrier protein <=> CoA + Malonyl-[acyl-carrier protein] (R01626, EC 2.3.1.39, 2.3.1.85). Catalysed by [acyl-carrier-protein] S-malonyltransferase: mcat (108233228); fatty acid synthase, animal type: fasn.
3. From the substrate of step 1: Acetyl-CoA => Acetyl-[acyl-carrier protein]. Acetyl-CoA + Acyl-carrier protein <=> CoA + Acetyl-[acyl-carrier protein] (R01624, EC 2.3.1.85). Catalysed by fatty acid synthase, animal type: fasn.
4. Acetyl-[acyl-carrier protein] + Malonyl-[acyl-carrier protein] => Acetoacetyl-[acp]. Reaction R04355 (fasn, oxsm), as in step 1 of reaction sequence 1.

Further reactions:
- Hexadecanoic acid => Palmitoyl-CoA. ATP + Hexadecanoic acid + CoA <=> AMP + Palmitoyl-CoA + Diphosphate (R01280, EC 6.2.1.3). Catalysed by long-chain-fatty-acid---CoA ligase: acsl1a (108230046), acsl2 (108236528), acsl4a (108238008), acsl6 (108238091), 108240045, acsl3b (108245538), acsl5 (108249434), acsl3a (108250985); long-chain-fatty-acid---CoA ligase: 108233738, acsbg2 (108238454).
- Hexadecanoyl-[acp] => Hexadecanoic acid. Hexadecanoyl-[acp] + H2O <=> Acyl-carrier protein + Hexadecanoic acid (R01706, EC 2.3.1.85). Catalysed by fatty acid synthase, animal type: fasn.
- Hexadecanoyl-[acp] => 3-Oxostearoyl-[acp]. Hexadecanoyl-[acp] + Malonyl-[acyl-carrier protein] <=> 3-Oxostearoyl-[acp] + Acyl-carrier protein + CO2 (R07762, EC 2.3.1.179, 2.3.1.199). Catalysed by 3-oxoacyl-[acyl-carrier-protein] synthase II: oxsm; elongation of very long chain fatty acids protein 6: elovl6 (108236629), 108246245, 108251040.
- Palmitoyl-CoA => Hexadecanoic acid. Palmitoyl-CoA + H2O <=> CoA + Hexadecanoic acid (R01274, EC 3.1.2.22). Catalysed by palmitoyl-protein thioesterase: ppt2b (108237780), ppt1 (108249591), 108249862.
- Palmitoyl-CoA => 3-Oxostearoyl-CoA. Malonyl-CoA + Palmitoyl-CoA <=> 3-Oxostearoyl-CoA + CoA + CO2 (R07758, EC 2.3.1.199). Catalysed by elongation of very long chain fatty acids protein 6: elovl6, 108246245, 108251040.
- 3-Oxostearoyl-CoA => 3-Hydroxyoctadecanoyl-CoA. 3-Oxostearoyl-CoA + NADPH + H+ <=> 3-Hydroxyoctadecanoyl-CoA + NADP+ (R07759, EC 1.1.1.330). Catalysed by 17beta-estradiol 17-dehydrogenase / very-long-chain 3-oxoacyl-CoA reductase: hsd17b12b (108234813), hsd17b12a (108245742), hsd20b2 (108248270).
- 3-Hydroxyoctadecanoyl-CoA => (2E)-Octadecenoyl-CoA. 3-Hydroxyoctadecanoyl-CoA <=> (2E)-Octadecenoyl-CoA + H2O (R07760, EC 4.2.1.134). Catalysed by very-long-chain (3R)-3-hydroxyacyl-CoA dehydratase: hacd3 (108229839), hacd1 (108230429), hacd2 (108238871), 108242096, hacd4 (108242276).
- (2E)-Octadecenoyl-CoA => Stearoyl-CoA. (2E)-Octadecenoyl-CoA + NADPH + H+ <=> Stearoyl-CoA + NADP+ (R07761, EC 1.3.1.93). Catalysed by very-long-chain enoyl-CoA reductase: tecra (108241336), tecrb (108241483).
- Links Stearoyl-CoA and Oleoyl-CoA. Stearoyl-CoA + 2 Ferrocytochrome b5 + Oxygen + 2 H+ <=> Oleoyl-CoA + 2 Ferricytochrome b5 + 2 H2O (R02222, EC 1.14.19.1). Catalysed by stearoyl-CoA desaturase (Delta-9 desaturase): scdb (108242967), scd (108246230).
- Linoleoyl-CoA => gamma-Linolenoyl-CoA. Linoleoyl-CoA + 2 Ferrocytochrome b5 + Oxygen + 2 H+ <=> gamma-Linolenoyl-CoA + 2 Ferricytochrome b5 + 2 H2O (R03814, EC 1.14.19.3). Catalysed by acyl-CoA 6-desaturase (Delta-6 desaturase): fads2 (108230083), 108230084.
- (9Z,12Z,15Z)-Octadecatrienoyl-CoA => (6Z,9Z,12Z,15Z)-Octadecatetraenoyl-CoA. (9Z,12Z,15Z)-Octadecatrienoyl-CoA + 2 Ferrocytochrome b5 + Oxygen + 2 H+ <=> (6Z,9Z,12Z,15Z)-Octadecatetraenoyl-CoA + 2 Ferricytochrome b5 + 2 H2O (R07933, EC 1.14.19.3). Catalysed by acyl-CoA 6-desaturase (Delta-6 desaturase): fads2, 108230084.
- Oleoyl-CoA => (6Z,9Z)-Octadecadienoyl-CoA. Oleoyl-CoA + 2 Ferrocytochrome b5 + Oxygen + 2 H+ <=> (6Z,9Z)-Octadecadienoyl-CoA + 2 Ferricytochrome b5 + 2 H2O (R12167, EC 1.14.19.3). Catalysed by acyl-CoA 6-desaturase (Delta-6 desaturase): fads2, 108230084.
- L-Palmitoylcarnitine => Palmitoyl-CoA. Palmitoyl-CoA + L-Carnitine <=> CoA + L-Palmitoylcarnitine (R01923, EC 2.3.1.21). Catalysed by carnitine O-palmitoyltransferase 1, liver isoform: cpt1b (108230178), 108237235, cpt1ab (108237518), cpt1a2b (108247087); carnitine O-palmitoyltransferase 2: cpt2 (108246660).
- (9Z,12Z,15Z,18Z,21Z)-Tetracosapentaenoyl-CoA => (6Z,9Z,12Z,15Z,18Z,21Z)-Tetracosahexaenoyl-CoA. (9Z,12Z,15Z,18Z,21Z)-Tetracosapentaenoyl-CoA + 2 Ferrocytochrome b5 + Oxygen + 2 H+ <=> (6Z,9Z,12Z,15Z,18Z,21Z)-Tetracosahexaenoyl-CoA + 2 Ferricytochrome b5 + 2 H2O (R11110, EC 1.14.19.3). Catalysed by acyl-CoA 6-desaturase (Delta-6 desaturase): fads2, 108230084.
- (9Z,12Z,15Z,18Z)-Tetracosatetraenoyl-CoA => (6Z,9Z,12Z,15Z,18Z)-Tetracosapentaenoyl-CoA. (9Z,12Z,15Z,18Z)-Tetracosatetraenoyl-CoA + 2 Ferrocytochrome b5 + Oxygen + 2 H+ <=> (6Z,9Z,12Z,15Z,18Z)-Tetracosapentaenoyl-CoA + 2 Ferricytochrome b5 + 2 H2O (R11111, EC 1.14.19.3). Catalysed by acyl-CoA 6-desaturase (Delta-6 desaturase): fads2, 108230084.
- Icosenoyl-CoA => (8Z,11Z)-Icosadienoyl-CoA. Icosenoyl-CoA + 2 Ferrocytochrome b5 + Oxygen + 2 H+ <=> (8Z,11Z)-Icosadienoyl-CoA + 2 Ferricytochrome b5 + 2 H2O (R12168, EC 1.14.19.3). Catalysed by acyl-CoA 6-desaturase (Delta-6 desaturase): fads2, 108230084.
- (11Z,14Z,17Z)-Icosatrienoyl-CoA => (8Z,11Z,14Z,17Z)-Icosatetraenoyl-CoA. (11Z,14Z,17Z)-Icosatrienoyl-CoA + 2 Ferrocytochrome b5 + Oxygen + 2 H+ <=> (8Z,11Z,14Z,17Z)-Icosatetraenoyl-CoA + 2 Ferricytochrome b5 + 2 H2O (R12170, EC 1.14.19.3). Catalysed by acyl-CoA 6-desaturase (Delta-6 desaturase): fads2, 108230084.
- (11Z,14Z)-Icosadienoyl-CoA => 8,11,14-Eicosatrienoyl-CoA. (11Z,14Z)-Icosadienoyl-CoA + 2 Ferrocytochrome b5 + Oxygen + 2 H+ <=> 8,11,14-Eicosatrienoyl-CoA + 2 Ferricytochrome b5 + 2 H2O (R12171, EC 1.14.19.3). Catalysed by acyl-CoA 6-desaturase (Delta-6 desaturase): fads2, 108230084.
- Malonate => Malonyl-CoA. ATP + Malonate + CoA <=> AMP + Diphosphate + Malonyl-CoA (R12300, EC 6.2.1.76, 6.2.1.-). Catalysed by malonyl-CoA/methylmalonyl-CoA synthetase: acsf3 (108250104).

Other genes on the map:
- elovl5 (108234123): elongation of very long chain fatty acids protein 5 [K10244; EC 2.3.1.199]
- elovl1b (108230856): elongation of very long chain fatty acids protein 1b [K10247; EC 2.3.1.199]
- elovl1a (108239575): elongation of very long chain fatty acids protein 1a isoform X1 [K10247; EC 2.3.1.199]
- 108231727: elongation of very long chain fatty acids protein 4 [K10249; EC 2.3.1.199]
- elovl4a (108232315): elongation of very long chain fatty acids protein 4a [K10249; EC 2.3.1.199]
- elovl7a (108244810): elongation of very long chain fatty acids protein 7a isoform X2 [K10250; EC 2.3.1.199]
- hsd17b8 (108242645): estradiol 17-beta-dehydrogenase 8 [K13370; EC 1.1.1.62, 1.1.1.239]

This pathway is Fatty acid metabolism - Kryptolebias marmoratus (mangrove rivulus).
KEGG pathway kmr01212

Modules complete in this genome:
- beta-Oxidation, acyl-CoA synthesis (M00086)
- Fatty acid elongation in endoplasmic reticulum (M00415)
- Fatty acid biosynthesis, initiation (M00082)
- Fatty acid biosynthesis, elongation (M00083)
- Fatty acid elongation in mitochondria (M00085)
- beta-Oxidation (M00087)
- beta-Oxidation, peroxisome, VLCFA (M00861)
- Fatty acid biosynthesis in mitochondria, animals (M00873)
